Path2Models BMID000000142184: Histidine metabolism
Organism: Pseudomonas putida HB3267
15 reactions and 18 genes.
The model assigns no subsystems; reactions are grouped by the KEGG pathway of their KEGG reaction, so a group may be only a fragment of its pathway. Arrows are two-way because the pipeline did not curate directions.

reaction | equation | compartment | EC | gene rule | PMID
4-imidazolone-5-propanoate amidohydrolase | H(+) + H2O + 4-Imidazolone-5-propanoate ⇌ H(+) + N-formimidoyl-L-glutamate(1-) | intracellular | 3.5.2.7 | B479_24615 | -
N-Formimino-L-glutamate formiminohydrolase | H2O + N-formimidoyl-L-glutamate(1-) ⇌ formamide + L-glutamate | intracellular | 3.5.3.8 | B479_24610 | -
5-Amino-2-oxopentanoate:2-oxoglutarate aminotransferase | 3-(imidazol-4-yl)-2-oxopropyl phosphate(2-) + L-glutamate ⇌ L-histidinol phosphate(1-) + 2-oxoglutarate | intracellular | 2.6.1.9 | B479_05140 | -
R04558 | H(+) + D-erythro-1-(imidazol-4-yl)glycerol 3-phosphate(2-) + 5-amino-1-(5-phospho-D-ribosyl)imidazole-4-carboxamide(2-) + L-glutamate ⇌ 5-[(5-phospho-1-deoxy-D-ribulos-1-ylimino)methylamino]-1-(5-phospho-D-ribosyl)imidazole-4-carboxamide + L-glutamine zwitterion | intracellular | 2.4.2.-, 4.1.3.- | B479_01900 or B479_06950 or B479_01885 or B479_06945 | -
N-(5'-Phospho-D-ribosylformimino)-5-amino-1- (5''-phospho-D-ribosyl)-4-imidazolecarboxamide ketol-isomerase | 1-(5-phospho-D-ribosyl)-5-[(5-phospho-D-ribosylamino)methylideneamino]imidazole-4-carboxamide(4-) ⇌ 5-[(5-phospho-1-deoxy-D-ribulos-1-ylimino)methylamino]-1-(5-phospho-D-ribosyl)imidazole-4-carboxamide | intracellular | 5.3.1.16 | B479_01895 | -
5-Formiminotetrahydrofolate:L-glutamate N-formiminotransferase | L-glutamate + 5-formimidoyltetrahydrofolate(2-) ⇌ N-formimidoyl-L-glutamate(1-) + (6S)-5,6,7,8-tetrahydrofolate | intracellular | 2.1.2.5, 4.3.1.4 | B479_24610 | -
4,5-Dihydro-4-oxo-5-imidazolepropanoate hydro-lyase | H(+) + 4-Imidazolone-5-propanoate ⇌ H(+) + H2O + trans-urocanate | intracellular | 4.2.1.49 | B479_24630 | -
L-histidine ammonia-lyase (urocanate-forming) | NH4(+) + trans-urocanate ⇌ L-histidine zwitterion | intracellular | 4.3.1.3 | B479_11935 or B479_24625 | -
L-histidinal:NAD+ oxidoreductase | H2O + L-histidinal + NAD(+) ⇌ 2 H(+) + NADH(2-) + L-histidine zwitterion | intracellular | 1.1.1.23 | B479_05135 | -
L-Histidinol:NAD+ oxidoreductase | H(+) + NADH(2-) + L-histidinal ⇌ L-histidinol(1+) + NAD(+) | intracellular | 1.1.1.23 | B479_05135 | -
N-Methylhistamine:oxygen oxidoreductase (deaminating) (copper-containing) | H2O + N(tele)-methylhistaminium + dioxygen ⇌ NH4(+) + hydrogen peroxide + 1-methylimidazole-4-acetaldehyde | intracellular | 1.4.3.4 | B479_24380 | -
1-(5-phospho-D-ribosyl)-ATP:diphosphate phospho-alpha-D-ribosyl-transferase | ATP + 5-phosphoribosyl diphosphate ⇌ diphosphate(3-) + 1-(5-phospho-D-ribosyl)-ATP | intracellular | 2.4.2.17 | B479_05130 or B479_23915 | -
Phosphoribosyl-ATP pyrophosphohydrolase | H(+) + diphosphate(3-) + 1-(5-phosphoribosyl)-5'-AMP ⇌ 1-(5-phospho-D-ribosyl)-ATP + H2O | intracellular | 3.6.1.31 | B479_24535 | -
D-erythro-1-(Imidazol-4-yl)glycerol 3-phosphate hydro-lyase | 3-(imidazol-4-yl)-2-oxopropyl phosphate(2-) + H2O ⇌ D-erythro-1-(imidazol-4-yl)glycerol 3-phosphate(2-) | intracellular | 4.2.1.19 | B479_01880 | -
1-(5-phospho-D-ribosyl)-AMP 1,6-hydrolase | 1-(5-phospho-D-ribosyl)-5-[(5-phospho-D-ribosylamino)methylideneamino]imidazole-4-carboxamide(4-) ⇌ 1-(5-phosphoribosyl)-5'-AMP + H2O | intracellular | 3.5.4.19 | B479_24530 | -

Genes: B479_24610, B479_24615, B479_24630, B479_11935, B479_24625, B479_24380, B479_05130, B479_23915, B479_05135, B479_05140, B479_01880, B479_01895, B479_24530, B479_24535, B479_01900, B479_06950, B479_01885, B479_06945